Valine, leucine, and isoleucine metabolism in an organism or community that the file does not name
Subsystem of L_lactis_fbc_delGLNS (behzadk/ParaGEM), a genome-scale metabolic model of an organism or community that the file does not name. It holds 13 reactions and 9 genes.
The model file names no subsystems; reactions are grouped by the subsystem or pathway that their identifiers have in BiGG, VMH, KEGG or MetaCyc, so a group may be only a fragment of its pathway.

reaction | equation | compartment | EC | gene rule | PMID
Acetolactate synthase | H+ + 2 Pyruvate => (S)-2-Acetolactate + CO2 | cytosol | 2.2.1.6 | AAK05282_1 or (AAK05322_1 and AAK05323_1) | -
Ketol-acid reductoisomerase (2,3-dihydroxy-3-methylbutanoate) | (R)-2,3-Dihydroxy-3-methylbutanoate + NADP+ <=> (S)-2-Acetolactate + H+ + NADPH | cytosol | 1.1.1.86 | AAK05324_1 | -
Isoleucine transaminase | 2-Oxoglutarate + L-Isoleucine <=> (S)-3-Methyl-2-oxopentanoate + L-Glutamate | cytosol | 2.6.1.42 | AAK05386_1 | -
Leucine transaminase | 2-Oxoglutarate + L-Leucine <=> 4-Methyl-2-oxopentanoate + L-Glutamate | cytosol | 2.6.1.67 | AAK05386_1 | -
Valine transaminase | 2-Oxoglutarate + L-Valine <=> 3-Methyl-2-oxobutanoate + L-Glutamate | cytosol | 2.6.1.6 | AAK05386_1 | -
2-isopropylmalate synthase | 3-Methyl-2-oxobutanoate + Acetyl-CoA + H2O => 3-Carboxy-3-hydroxy-4-methylpentanoate + CoA + H+ | cytosol | 2.3.3.13 | - | -
2-isopropylmalate hydratase | 2-Isopropylmaleate + H2O <=> 3-Carboxy-3-hydroxy-4-methylpentanoate | cytosol | 4.2.1.33 | AAK05318_1 and AAK05319_1 | -
3-isopropylmalate dehydrogenase | 3-Carboxy-2-hydroxy-4-methylpentanoate + NAD+ => 3-Carboxy-4-methyl-2-oxopentanoate + H+ + NADH | cytosol | 1.1.1.85 | AAK05316_1 | -
2-Oxo-4-methyl-3-carboxypentanoate decarboxylation | 3-Carboxy-4-methyl-2-oxopentanoate + H+ => 4-Methyl-2-oxopentanoate + CO2 | cytosol | 1.1.1.85 | AAK05316_1 (can also be spontaneous) | -
3-isopropylmalate dehydratase | 3-Carboxy-2-hydroxy-4-methylpentanoate <=> 2-Isopropylmaleate + H2O | cytosol | 4.2.1.33 | AAK05318_1 and AAK05319_1 | -
L-threonine deaminase | L-Threonine => 2-Oxobutanoate + Ammonium | cytosol | 4.3.1.19 | AAK05325_1 | -
2-aceto-2-hydroxybutanoate synthase | 2-Oxobutanoate + H+ + Pyruvate => (S)-2-Aceto-2-hydroxybutanoate + CO2 | cytosol | 2.2.1.6 | AAK05282_1 or (AAK05322_1 and AAK05323_1) | -
Ketol-acid reductoisomerase (2-Acetolactate) | (S)-2-Aceto-2-hydroxybutanoate + H+ + NADPH <=> (R)-2,3-Dihydroxy-3-methylpentanoate + NADP+ | cytosol | 1.1.1.86 | AAK05324_1 | -

Genes: AAK05282_1, AAK05322_1, AAK05323_1, AAK05386_1, AAK05316_1, AAK05318_1, AAK05319_1, AAK05324_1, AAK05325_1